AGORA2 Streptococcus agalactiae GB00887: Vitamin A metabolism
Organism: Streptococcus agalactiae GB00887
4 reactions and 6 genes.

- NAD+ + All-trans-Retinol ⇌ H+ + NADH + All-trans-Retinal in the cytosol. Retinol Dehydrogenase (All-Trans) (EC 1.1.1.1, 1.1.1.105), encoded by SAG0345_RS117225 or SAG0345_RS117230 or QOR44_RS07990 [WP_001200719.1]. Rhea 21287; KEGG R02124; MetaNetX MNXR103439.
- All-trans-Retinol ⇌ 11-cis-retinol in the cytosol. Retinol Isomerase (11-Cis) (EC 5.2.1.7), encoded by tpiA [WP_000087883.1]. MetaNetX MNXR104002.
- Palmitoyl-CoA (n-C16:0CoA) + 11-cis-retinol ⇌ 11-Cis-Retinyl-Palmitate + CoA in the cytosol. Long-Chain-Alcohol O-Fatty-Acyltransferase (EC 2.3.1.75, 2.3.1.76, 2.3.1.135), encoded by SAG0345_RS115270 or WP_032455489.1. KEGG R08381.
- Acyl coenzyme A + All-trans-Retinol ⇌ Retinyl Ester + CoA + H+ in the cytosol. Acyl-CoA:retinol O-acyltransferase, encoded by SAG0345_RS115270 or WP_032455489.1.